Glucosinolate biosynthesis in Caldicellulosiruptor lactoaceticus 6A
Subsystem of Path2Models BMID000000141903, a genome-scale metabolic model of Caldicellulosiruptor lactoaceticus 6A. It holds 3 reactions and 2 genes.
The model assigns no subsystems; reactions are grouped by the KEGG pathway of their KEGG reaction, so a group may be only a fragment of its pathway. Arrows are two-way because the pipeline did not curate directions.

1. L-Valine:2-oxoglutarate aminotransferase, EC 2.6.1.42, 2.6.1.6
   3-methyl-2-oxobutanoate + L-glutamate <-> L-valine zwitterion + 2-oxoglutarate  (intracellular)
   Genes: Calla_0904 or MetaCyc_GHP3_918_MONOMER

2. L-Isoleucine:2-oxoglutarate aminotransferase, EC 2.6.1.42, 2.6.1.67
   2-oxoglutarate + L-isoleucine zwitterion <-> (S)-3-methyl-2-oxovalerate + L-glutamate  (intracellular)
   Genes: Calla_0904 or MetaCyc_GHP3_918_MONOMER

3. L-Leucine:2-oxoglutarate aminotransferase, EC 2.6.1.42, 2.6.1.6, 2.6.1.67
   4-methyl-2-oxopentanoate + L-glutamate <-> L-leucine zwitterion + 2-oxoglutarate  (intracellular)
   Genes: Calla_0904 or MetaCyc_GHP3_918_MONOMER